AGORA2 Bacillus cereus HuB5 5: Fatty acid synthesis (part 1 of 2)
Organism: Bacillus cereus HuB5 5
127 reactions and 34 genes.

- 2-methylpropionyl-ACP,isobutyryl-ACP + proton + Malonyl-[acyl-carrier protein] → 4-methyl-3-oxo-pentanoyl-ACP + acyl carrier protein + Carbon dioxide in the cytosol. 2-methylpropionyl-ACPmalonyl-[acyl-carrier-protein] C-acyltransferase (decarboxylating) (EC 2.3.1.41), encoded by IGO_RS05055 and IGO_RS05060. MetaNetX MNXR47568.
- 4-methyl-3-oxo-pentanoyl-ACP + proton + Nicotinamide adenine dinucleotide phosphate - reduced ⇌ 4-methyl-3-hydroxy-pentanoyl-ACP + Nicotinamide adenine dinucleotide phosphate in the cytosol. 4-methyl-3-oxo-pentanoyl-ACPNADP+ oxidoreductase (EC 1.1.1.100), encoded by IGO_RS08740 or IGO_RS10635 or IGO_RS16310 or IGO_RS00485 or IGO_RS21780 or IGO_RS11835 or IGO_RS18840 or IGO_RS17930. MetaNetX MNXR27684.
- 3-methylbutanoyl-ACP,isovaleryl-ACP + proton + Malonyl-[acyl-carrier protein] → 5-methyl-3-oxo-hexanoyl-ACP + acyl carrier protein + Carbon dioxide in the cytosol. 3-methylbutanoyl-ACPmalonyl-[acyl-carrier-protein] C-acyltransferase (decarboxylating) (EC 2.3.1.41), encoded by IGO_RS05060 and IGO_RS05055. MetaNetX MNXR47561.
- 5-methyl-3-oxo-hexanoyl-ACP + proton + Nicotinamide adenine dinucleotide phosphate - reduced ⇌ 5-methyl-3-hydroxy-hexanoyl-ACP + Nicotinamide adenine dinucleotide phosphate in the cytosol. 5-methyl-3-oxo-hexanoyl-ACPNADP+ oxidoreductase (EC 1.1.1.100), encoded by IGO_RS11835 or IGO_RS21780 or IGO_RS00485 or IGO_RS17930 or IGO_RS18840 or IGO_RS10635 or IGO_RS08740 or IGO_RS16310. MetaNetX MNXR27659.
- 5-methyl-3-hydroxy-hexanoyl-ACP → 5-methyl-trans-hex-2-enoyl-ACP + Water in the cytosol. 5-methyl-3-hydroxy-hexanoyl-ACP hydro-lyase (EC 4.2.1.59), no gene assigned. MetaNetX MNXR27660.
- 5-methyl-trans-hex-2-enoyl-ACP + proton + Nicotinamide adenine dinucleotide - reduced → 5-methyl-hexanoyl-ACP + Nicotinamide adenine dinucleotide in the cytosol. 5-methyl-trans-hex-2-enoyl-ACPNAD+ oxidoreductase (A-specific) (EC 1.3.1.9), encoded by IGO_RS05270. MetaNetX MNXR27713.
- 5-methyl-hexanoyl-ACP + proton + Malonyl-[acyl-carrier protein] → 7-methyl-3-oxo-octanoyl-ACP + acyl carrier protein + Carbon dioxide in the cytosol. 5-methyl-hexanoyl-ACPmalonyl-[acyl-carrier-protein] C-acyltransferase (decarboxylating) (EC 2.3.1.41), encoded by IGO_RS05060 and IGO_RS05055. MetaNetX MNXR47562.
- 7-methyl-3-oxo-octanoyl-ACP + proton + Nicotinamide adenine dinucleotide phosphate - reduced ⇌ 7-methyl-3-hydroxy-octanoyl-ACP + Nicotinamide adenine dinucleotide phosphate in the cytosol. 7-methyl-3-oxo-octanoyl-ACPNADP+ oxidoreductase (EC 1.1.1.100), encoded by IGO_RS17930 or IGO_RS18840 or IGO_RS11835 or IGO_RS00485 or IGO_RS21780 or IGO_RS16310 or IGO_RS08740 or IGO_RS10635. MetaNetX MNXR27663.
- 7-methyl-3-hydroxy-octanoyl-ACP → 7-methyl-trans-oct-2-enoyl-ACP + Water in the cytosol. 7-methyl-3-hydroxy-octanoyl-ACP hydro-lyase (EC 4.2.1.59), no gene assigned. MetaNetX MNXR27664.
- 7-methyl-trans-oct-2-enoyl-ACP + proton + Nicotinamide adenine dinucleotide - reduced → 7-methyl-octanoyl-ACP + Nicotinamide adenine dinucleotide in the cytosol. 7-methyl-trans-oct-2-enoyl-ACPNAD+ oxidoreductase (A-specific) (EC 1.3.1.9), encoded by IGO_RS05270. MetaNetX MNXR27714.
- 7-methyl-octanoyl-ACP + proton + Malonyl-[acyl-carrier protein] → 9-methyl-3-oxo-decanoyl-ACP + acyl carrier protein + Carbon dioxide in the cytosol. 7-methyl-octanoyl-ACPmalonyl-[acyl-carrier-protein] C-acyltransferase (decarboxylating) (EC 2.3.1.41), encoded by IGO_RS05060 and IGO_RS05055. MetaNetX MNXR47563.
- 9-methyl-3-oxo-decanoyl-ACP + proton + Nicotinamide adenine dinucleotide phosphate - reduced ⇌ 9-methyl-3-hydroxy-decanoyl-ACP + Nicotinamide adenine dinucleotide phosphate in the cytosol. 9-methyl-3-oxo-decanoyl-ACPNADP+ oxidoreductase (EC 1.1.1.100), encoded by IGO_RS16310 or IGO_RS10635 or IGO_RS08740 or IGO_RS18840 or IGO_RS17930 or IGO_RS00485 or IGO_RS21780 or IGO_RS11835. MetaNetX MNXR27667.
- 9-methyl-3-hydroxy-decanoyl-ACP → 9-methyl-trans-dec-2-enoyl-ACP + Water in the cytosol. 9-methyl-3-hydroxy-decanoyl-ACP hydro-lyase (EC 4.2.1.59), no gene assigned. MetaNetX MNXR27668.
- 9-methyl-trans-dec-2-enoyl-ACP + proton + Nicotinamide adenine dinucleotide - reduced → 9-methyl-decanoyl-ACP + Nicotinamide adenine dinucleotide in the cytosol. 9-methyl-trans-dec-2-enoyl-ACPNAD+ oxidoreductase (A-specific) (EC 1.3.1.9), encoded by IGO_RS05270. MetaNetX MNXR27715.
- 9-methyl-decanoyl-ACP + proton + Malonyl-[acyl-carrier protein] → 11-methyl-3-oxo-dodecanoyl-ACP + acyl carrier protein + Carbon dioxide in the cytosol. 9-methyl-decanoyl-ACPmalonyl-[acyl-carrier-protein] C-acyltransferase (decarboxylating) (EC 2.3.1.41), encoded by IGO_RS05055 and IGO_RS05060. MetaNetX MNXR47564.
- 11-methyl-3-oxo-dodecanoyl-ACP + proton + Nicotinamide adenine dinucleotide phosphate - reduced ⇌ 11-methyl-3-hydroxy-dodecanoyl-ACP + Nicotinamide adenine dinucleotide phosphate in the cytosol. 11-methyl-3-oxo-dodecanoyl-ACPNADP+ oxidoreductase (EC 1.1.1.100), encoded by IGO_RS10635 or IGO_RS08740 or IGO_RS16310 or IGO_RS21780 or IGO_RS00485 or IGO_RS11835 or IGO_RS18840 or IGO_RS17930. MetaNetX MNXR27671.
- 11-methyl-3-hydroxy-dodecanoyl-ACP → 11-methyl-trans-dodec-2-enoyl-ACP + Water in the cytosol. 11-methyl-3-hydroxy-dodecanoyl-ACP hydro-lyase (EC 4.2.1.59), no gene assigned. MetaNetX MNXR27672.
- 11-methyl-trans-dodec-2-enoyl-ACP + proton + Nicotinamide adenine dinucleotide - reduced → 11-methyl-dodecanoyl-ACP + Nicotinamide adenine dinucleotide in the cytosol. 11-methyl-trans-dodec-2-enoyl-ACPNAD+ oxidoreductase (A-specific) (EC 1.3.1.9), encoded by IGO_RS05270. MetaNetX MNXR27716.
- 11-methyl-dodecanoyl-ACP + proton + Malonyl-[acyl-carrier protein] → 13-methyl-3-oxo-tetra-decanoyl-ACP + acyl carrier protein + Carbon dioxide in the cytosol. 11-methyl-dodecanoyl-ACPmalonyl-[acyl-carrier-protein] C-acyltransferase (decarboxylating) (EC 2.3.1.41), encoded by IGO_RS05060 and IGO_RS05055. MetaNetX MNXR47565.
- 13-methyl-3-oxo-tetra-decanoyl-ACP + proton + Nicotinamide adenine dinucleotide phosphate - reduced ⇌ 13-methyl-3-hydroxy-tetra-decanoyl-ACP + Nicotinamide adenine dinucleotide phosphate in the cytosol. 13-methyl-3-oxo-tetra-decanoyl-ACPNADP+ oxidoreductase (EC 1.1.1.100), encoded by IGO_RS08740 or IGO_RS10635 or IGO_RS16310 or IGO_RS11835 or IGO_RS00485 or IGO_RS21780 or IGO_RS17930 or IGO_RS18840. MetaNetX MNXR27675.
- 13-methyl-3-hydroxy-tetra-decanoyl-ACP → 13-methyl-trans-tetra-dec-2-enoyl-ACP + Water in the cytosol. 13-methyl-3-hydroxy-tetra-decanoyl-ACP hydro-lyase (EC 4.2.1.59), no gene assigned. MetaNetX MNXR27676.
- 13-methyl-trans-tetra-dec-2-enoyl-ACP + proton + Nicotinamide adenine dinucleotide - reduced → 13-methyl-tetra-decanoyl-ACP + Nicotinamide adenine dinucleotide in the cytosol. 13-methyl-trans-tetra-dec-2-enoyl-ACPNAD+ oxidoreductase (A-specific) (EC 1.3.1.9), encoded by IGO_RS05270. MetaNetX MNXR27717.
- 13-methyl-tetra-decanoyl-ACP + proton + Malonyl-[acyl-carrier protein] → 15-methyl-3-oxo-hexa-decanoyl-ACP + acyl carrier protein + Carbon dioxide in the cytosol. 13-methyl-tetra-decanoyl-ACPmalonyl-[acyl-carrier-protein] C-acyltransferase (decarboxylating) (EC 2.3.1.41), encoded by IGO_RS05055 and IGO_RS05060. MetaNetX MNXR47566.
- 15-methyl-3-oxo-hexa-decanoyl-ACP + proton + Nicotinamide adenine dinucleotide phosphate - reduced ⇌ 15-methyl-3-hydroxy-hexa-decanoyl-ACP + Nicotinamide adenine dinucleotide phosphate in the cytosol. 15-methyl-3-oxo-hexa-decanoyl-ACPNADP+ oxidoreductase (EC 1.1.1.100), encoded by IGO_RS11835 or IGO_RS00485 or IGO_RS21780 or IGO_RS17930 or IGO_RS18840 or IGO_RS08740 or IGO_RS10635 or IGO_RS16310. MetaNetX MNXR27679.
- 15-methyl-3-hydroxy-hexa-decanoyl-ACP → 15-methyl-trans-hexa-dec-2-enoyl-ACP + Water in the cytosol. 15-methyl-3-hydroxy-hexa-decanoyl-ACP hydro-lyase (EC 4.2.1.59), no gene assigned. MetaNetX MNXR27680.
- 15-methyl-trans-hexa-dec-2-enoyl-ACP + proton + Nicotinamide adenine dinucleotide - reduced → 15-methyl-hexa-decanoyl-ACP + Nicotinamide adenine dinucleotide in the cytosol. 15-methyl-trans-hexa-dec-2-enoyl-ACPNAD+ oxidoreductase (A-specific) (EC 1.3.1.9), encoded by IGO_RS05270. MetaNetX MNXR27718.
- 2-methylbutanoyl-ACP,2-methylbutyryl-ACP + proton + Malonyl-[acyl-carrier protein] → 4-methyl-3-oxo-hexanoyl-ACP + acyl carrier protein + Carbon dioxide in the cytosol. 4-methyl-3-oxo-hexanoyl-ACPmalonyl-[acyl-carrier-protein] C-acyltransferase (decarboxylating) (EC 2.3.1.41), encoded by IGO_RS05060 and IGO_RS05055. MetaNetX MNXR47554.
- 4-methyl-3-oxo-hexanoyl-ACP + proton + Nicotinamide adenine dinucleotide phosphate - reduced ⇌ 4-methyl-3-hydroxy-hexanoyl-ACP + Nicotinamide adenine dinucleotide phosphate in the cytosol. 4-methyl-3-oxo-hexanoyl-ACPNADP+ oxidoreductase (EC 1.1.1.100), encoded by IGO_RS21780 or IGO_RS00485 or IGO_RS11835 or IGO_RS18840 or IGO_RS17930 or IGO_RS10635 or IGO_RS08740 or IGO_RS16310. MetaNetX MNXR27634.
- 4-methyl-3-hydroxy-hexanoyl-ACP → 4-methyl-trans-hex-2-enoyl-ACP + Water in the cytosol. 4-methyl-3-hydroxy-hexanoyl-ACP hydro-lyase (EC 4.2.1.59), no gene assigned. MetaNetX MNXR27635.
- 4-methyl-trans-hex-2-enoyl-ACP + proton + Nicotinamide adenine dinucleotide - reduced → 4-methyl-hexanoyl-ACP + Nicotinamide adenine dinucleotide in the cytosol. 4-methyl-trans-hex-2-enoyl-ACPNAD+ oxidoreductase (A-specific) (EC 1.3.1.9), encoded by IGO_RS05270. MetaNetX MNXR27707.
- 4-methyl-hexanoyl-ACP + proton + Malonyl-[acyl-carrier protein] → 6-methyl-3-oxo-octanoyl-ACP + acyl carrier protein + Carbon dioxide in the cytosol. 4-methyl-hexanoyl-ACPmalonyl-[acyl-carrier-protein] C-acyltransferase (decarboxylating) (EC 2.3.1.41), encoded by IGO_RS05060 and IGO_RS05055. MetaNetX MNXR47555.
- 6-methyl-3-oxo-octanoyl-ACP + proton + Nicotinamide adenine dinucleotide phosphate - reduced ⇌ 6-methyl-3-hydroxy-octanoyl-ACP + Nicotinamide adenine dinucleotide phosphate in the cytosol. 6-methyl-3-oxo-octanoyl-ACPNADP+ oxidoreductase (EC 1.1.1.100), encoded by IGO_RS16310 or IGO_RS10635 or IGO_RS08740 or IGO_RS17930 or IGO_RS18840 or IGO_RS11835 or IGO_RS21780 or IGO_RS00485. MetaNetX MNXR27638.
- 6-methyl-3-hydroxy-octanoyl-ACP → 6-methyl-trans-oct-2-enoyl-ACP + Water in the cytosol. 6-methyl-3-hydroxy-octanoyl-ACP hydro-lyase (EC 4.2.1.59), no gene assigned. MetaNetX MNXR27639.
- 6-methyl-trans-oct-2-enoyl-ACP + proton + Nicotinamide adenine dinucleotide - reduced → 6-methyl-octanoyl-ACP + Nicotinamide adenine dinucleotide in the cytosol. 6-methyl-trans-oct-2-enoyl-ACPNAD+ oxidoreductase (A-specific) (EC 1.3.1.9), encoded by IGO_RS05270. MetaNetX MNXR27708.
- 6-methyl-octanoyl-ACP + proton + Malonyl-[acyl-carrier protein] → 8-methyl-3-oxo-decanoyl-ACP + acyl carrier protein + Carbon dioxide in the cytosol. 6-methyl-octanoyl-ACPmalonyl-[acyl-carrier-protein] C-acyltransferase (decarboxylating) (EC 2.3.1.41), encoded by IGO_RS05055 and IGO_RS05060. MetaNetX MNXR47556.
- 8-methyl-3-oxo-decanoyl-ACP + proton + Nicotinamide adenine dinucleotide phosphate - reduced ⇌ 8-methyl-3-hydroxy-decanoyl-ACP + Nicotinamide adenine dinucleotide phosphate in the cytosol. 8-methyl-3-oxo-decanoyl-ACPNADP+ oxidoreductase (EC 1.1.1.100), encoded by IGO_RS21780 or IGO_RS00485 or IGO_RS11835 or IGO_RS18840 or IGO_RS17930 or IGO_RS10635 or IGO_RS08740 or IGO_RS16310. MetaNetX MNXR27642.
- 8-methyl-3-hydroxy-decanoyl-ACP → 8-methyl-trans-dec-2-enoyl-ACP + Water in the cytosol. 8-methyl-3-hydroxy-decanoyl-ACP hydro-lyase (EC 4.2.1.59), no gene assigned. MetaNetX MNXR27643.
- 8-methyl-trans-dec-2-enoyl-ACP + proton + Nicotinamide adenine dinucleotide - reduced → 8-methyl-decanoyl-ACP + Nicotinamide adenine dinucleotide in the cytosol. 8-methyl-trans-dec-2-enoyl-ACPNAD+ oxidoreductase (A-specific) (EC 1.3.1.9), encoded by IGO_RS05270. MetaNetX MNXR27709.
- 8-methyl-decanoyl-ACP + proton + Malonyl-[acyl-carrier protein] → 10-methyl-3-oxo-dodecanoyl-ACP + acyl carrier protein + Carbon dioxide in the cytosol. 8-methyl-decanoyl-ACPmalonyl-[acyl-carrier-protein] C-acyltransferase (decarboxylating) (EC 2.3.1.41), encoded by IGO_RS05060 and IGO_RS05055. MetaNetX MNXR47557.
- 10-methyl-3-oxo-dodecanoyl-ACP + proton + Nicotinamide adenine dinucleotide phosphate - reduced ⇌ 10-methyl-3-hydroxy-dodecanoyl-ACP + Nicotinamide adenine dinucleotide phosphate in the cytosol. 10-methyl-3-oxo-dodecanoyl-ACPNADP+ oxidoreductase (EC 1.1.1.100), encoded by IGO_RS10635 or IGO_RS08740 or IGO_RS16310 or IGO_RS00485 or IGO_RS21780 or IGO_RS11835 or IGO_RS18840 or IGO_RS17930. MetaNetX MNXR27646.
- 10-methyl-3-hydroxy-dodecanoyl-ACP → 10-methyl-trans-dodec-2-enoyl-ACP + Water in the cytosol. 10-methyl-3-hydroxy-dodecanoyl-ACP hydro-lyase (EC 4.2.1.59), no gene assigned. MetaNetX MNXR27647.
- 10-methyl-trans-dodec-2-enoyl-ACP + proton + Nicotinamide adenine dinucleotide - reduced → 10-methyl-dodecanoyl-ACP + Nicotinamide adenine dinucleotide in the cytosol. 10-methyl-trans-dodec-2-enoyl-ACPNAD+ oxidoreductase (A-specific) (EC 1.3.1.9), encoded by IGO_RS05270. MetaNetX MNXR27710.
- 10-methyl-dodecanoyl-ACP + proton + Malonyl-[acyl-carrier protein] → 12-methyl-3-oxo-tetra-decanoyl-ACP + acyl carrier protein + Carbon dioxide in the cytosol. 10-methyl-dodecanoyl-ACPmalonyl-[acyl-carrier-protein] C-acyltransferase (decarboxylating) (EC 2.3.1.41), encoded by IGO_RS05055 and IGO_RS05060. MetaNetX MNXR47558.
- 12-methyl-3-oxo-tetra-decanoyl-ACP + proton + Nicotinamide adenine dinucleotide phosphate - reduced ⇌ 12-methyl-3-hydroxy-tetra-decanoyl-ACP + Nicotinamide adenine dinucleotide phosphate in the cytosol. 12-methyl-3-oxo-tetra-decanoyl-ACPNADP+ oxidoreductase (EC 1.1.1.100), encoded by IGO_RS16310 or IGO_RS10635 or IGO_RS08740 or IGO_RS17930 or IGO_RS18840 or IGO_RS11835 or IGO_RS00485 or IGO_RS21780. MetaNetX MNXR27650.
- 12-methyl-3-hydroxy-tetra-decanoyl-ACP → 12-methyl-trans-tetra-dec-2-enoyl-ACP + Water in the cytosol. 12-methyl-3-hydroxy-tetra-decanoyl-ACP hydro-lyase (EC 4.2.1.59), no gene assigned. MetaNetX MNXR27651.
- 12-methyl-trans-tetra-dec-2-enoyl-ACP + proton + Nicotinamide adenine dinucleotide - reduced → 12-methyl-tetra-decanoyl-ACP + Nicotinamide adenine dinucleotide in the cytosol. 12-methyl-trans-tetra-dec-2-enoyl-ACPNAD+ oxidoreductase (A-specific) (EC 1.3.1.9), encoded by IGO_RS05270. MetaNetX MNXR27711.
- 12-methyl-tetra-decanoyl-ACP + proton + Malonyl-[acyl-carrier protein] → 14-methyl-3-oxo-hexa-decanoyl-ACP + acyl carrier protein + Carbon dioxide in the cytosol. 12-methyl-tetra-decanoyl-ACPmalonyl-[acyl-carrier-protein] C-acyltransferase (decarboxylating) (EC 2.3.1.41), encoded by IGO_RS05060 and IGO_RS05055. MetaNetX MNXR47559.
- 14-methyl-3-oxo-hexa-decanoyl-ACP + proton + Nicotinamide adenine dinucleotide phosphate - reduced ⇌ 14-methyl-3-hydroxy-hexa-decanoyl-ACP + Nicotinamide adenine dinucleotide phosphate in the cytosol. 14-methyl-3-oxo-hexa-decanoyl-ACPNADP+ oxidoreductase (EC 1.1.1.100), encoded by IGO_RS16310 or IGO_RS10635 or IGO_RS08740 or IGO_RS17930 or IGO_RS18840 or IGO_RS11835 or IGO_RS00485 or IGO_RS21780. MetaNetX MNXR27654.
- 14-methyl-3-hydroxy-hexa-decanoyl-ACP → 14-methyl-trans-hexa-dec-2-enoyl-ACP + Water in the cytosol. 14-methyl-3-hydroxy-hexa-decanoyl-ACP hydro-lyase (EC 4.2.1.59), no gene assigned. MetaNetX MNXR27655.
- 14-methyl-trans-hexa-dec-2-enoyl-ACP + proton + Nicotinamide adenine dinucleotide - reduced → 14-methyl-hexa-decanoyl-ACP + Nicotinamide adenine dinucleotide in the cytosol. 14-methyl-trans-hexa-dec-2-enoyl-ACPNAD+ oxidoreductase (A-specific) (EC 1.3.1.9), encoded by IGO_RS05270. MetaNetX MNXR27712.
- 10-methyl-trans-undec-2-enoyl-ACP + proton + Nicotinamide adenine dinucleotide - reduced → 10-methyl-undecanoyl-ACP + Nicotinamide adenine dinucleotide in the cytosol. 10-methyl-trans-undec-2-enoyl-ACPNAD+ oxidoreductase (A-specific) (EC 1.3.1.9), encoded by IGO_RS05270. MetaNetX MNXR27722.
- 10-methyl-undecanoyl-ACP + proton + Malonyl-[acyl-carrier protein] → 12-methyl-3-oxo-tridecanoyl-ACP + acyl carrier protein + Carbon dioxide in the cytosol. 10-methyl-undecanoyl-ACPmalonyl-[acyl-carrier-protein] C-acyltransferase (decarboxylating) (EC 2.3.1.41), encoded by IGO_RS05060 and IGO_RS05055. MetaNetX MNXR47572.
- 12-methyl-3-oxo-tridecanoyl-ACP + proton + Nicotinamide adenine dinucleotide phosphate - reduced ⇌ 12-methyl-3-hydroxy-tridecanoyl-ACP + Nicotinamide adenine dinucleotide phosphate in the cytosol. 12-methyl-3-oxo-tridecanoyl-ACPNADP+ oxidoreductase (EC 1.1.1.100), encoded by IGO_RS17930 or IGO_RS18840 or IGO_RS11835 or IGO_RS21780 or IGO_RS00485 or IGO_RS16310 or IGO_RS08740 or IGO_RS10635. MetaNetX MNXR27700.
- 12-methyl-trans-tridec-2-enoyl-ACP + proton + Nicotinamide adenine dinucleotide - reduced → 12-methyl-tridecanoyl-ACP + Nicotinamide adenine dinucleotide in the cytosol. 12-methyl-trans-tridec-2-enoyl-ACPNAD+ oxidoreductase (A-specific) (EC 1.3.1.9), encoded by IGO_RS05270. MetaNetX MNXR27723.
- 12-methyl-tridecanoyl-ACP + proton + Malonyl-[acyl-carrier protein] → 14-methyl-3-oxo-pentadecanoyl-ACP + acyl carrier protein + Carbon dioxide in the cytosol. 12-methyl-tridecanoyl-ACPmalonyl-[acyl-carrier-protein] C-acyltransferase (decarboxylating) (EC 2.3.1.41), encoded by IGO_RS05055 and IGO_RS05060. MetaNetX MNXR47573.
- 14-methyl-3-oxo-pentadecanoyl-ACP + proton + Nicotinamide adenine dinucleotide phosphate - reduced ⇌ 14-methyl-3-hydroxy-pentadecanoyl-ACP + Nicotinamide adenine dinucleotide phosphate in the cytosol. 14-methyl-3-oxo-pentadecanoyl-ACPNADP+ oxidoreductase (EC 1.1.1.100), encoded by IGO_RS08740 or IGO_RS10635 or IGO_RS16310 or IGO_RS11835 or IGO_RS21780 or IGO_RS00485 or IGO_RS17930 or IGO_RS18840. MetaNetX MNXR27704.
- 14-methyl-trans-pentadec-2-enoyl-ACP + proton + Nicotinamide adenine dinucleotide - reduced → 14-methyl-pentadecanoyl-ACP + Nicotinamide adenine dinucleotide in the cytosol. 14-methyl-trans-pentadec-2-enoyl-ACPNAD+ oxidoreductase (A-specific) (EC 1.3.1.9), encoded by IGO_RS05270. MetaNetX MNXR27724.
- 4-methyl-trans-pent-2-enoyl-ACP + proton + Nicotinamide adenine dinucleotide - reduced → 4-methyl-pentanoyl-ACP + Nicotinamide adenine dinucleotide in the cytosol. 4-methyl-trans-pent-2-enoyl-ACPNAD+ oxidoreductase (A-specific) (EC 1.3.1.9), encoded by IGO_RS05270. MetaNetX MNXR27719.
- 4-methyl-pentanoyl-ACP + proton + Malonyl-[acyl-carrier protein] → 6-methyl-3-oxo-heptanoyl-ACP + acyl carrier protein + Carbon dioxide in the cytosol. 4-methyl-pentanoyl-ACPmalonyl-[acyl-carrier-protein] C-acyltransferase (decarboxylating) (EC 2.3.1.41), encoded by IGO_RS05055 and IGO_RS05060. MetaNetX MNXR47569.
- 6-methyl-3-oxo-heptanoyl-ACP + proton + Nicotinamide adenine dinucleotide phosphate - reduced ⇌ 6-methyl-3-hydroxy-heptanoyl-ACP + Nicotinamide adenine dinucleotide phosphate in the cytosol. 6-methyl-3-oxo-heptanoyl-ACPNADP+ oxidoreductase (EC 1.1.1.100), encoded by IGO_RS08740 or IGO_RS10635 or IGO_RS16310 or IGO_RS21780 or IGO_RS00485 or IGO_RS11835 or IGO_RS18840 or IGO_RS17930. MetaNetX MNXR27688.
- 6-methyl-trans-hept-2-enoyl-ACP + proton + Nicotinamide adenine dinucleotide - reduced → 6-methyl-heptanoyl-ACP + Nicotinamide adenine dinucleotide in the cytosol. 6-methyl-trans-hept-2-enoyl-ACPNAD+ oxidoreductase (A-specific) (EC 1.3.1.9), encoded by IGO_RS05270. MetaNetX MNXR27720.
- 6-methyl-heptanoyl-ACP + proton + Malonyl-[acyl-carrier protein] → 8-methyl-3-oxo-nonanoyl-ACP + acyl carrier protein + Carbon dioxide in the cytosol. 6-methyl-heptanoyl-ACPmalonyl-[acyl-carrier-protein] C-acyltransferase (decarboxylating) (EC 2.3.1.41), encoded by IGO_RS05055 and IGO_RS05060. MetaNetX MNXR47570.
- 8-methyl-3-oxo-nonanoyl-ACP + proton + Nicotinamide adenine dinucleotide phosphate - reduced ⇌ 8-methyl-3-hydroxy-nonanoyl-ACP + Nicotinamide adenine dinucleotide phosphate in the cytosol. 8-methyl-3-oxo-nonanoyl-ACPNADP+ oxidoreductase (EC 1.1.1.100), encoded by IGO_RS10635 or IGO_RS08740 or IGO_RS16310 or IGO_RS11835 or IGO_RS21780 or IGO_RS00485 or IGO_RS17930 or IGO_RS18840. MetaNetX MNXR27692.
- 8-methyl-trans-non-2-enoyl-ACP + proton + Nicotinamide adenine dinucleotide - reduced → 8-methyl-nonanoyl-ACP + Nicotinamide adenine dinucleotide in the cytosol. 8-methyl-trans-non-2-enoyl-ACPNAD+ oxidoreductase (A-specific) (EC 1.3.1.9), encoded by IGO_RS05270. MetaNetX MNXR27721.